Path2Models BMID000000142618: Cyanoamino acid metabolism
Organism: Brachyspira pilosicoli P43/6/78
3 reactions and 2 genes.
The model assigns no subsystems; reactions are grouped by the KEGG pathway of their KEGG reaction, so a group may be only a fragment of its pathway. Arrows are two-way because the pipeline did not curate directions.

- (6R)-5,10-methylenetetrahydrofolate + H2O + glycine <=> L-serine + (6S)-5,6,7,8-tetrahydrofolate in the intracellular. 5,10-Methylenetetrahydrofolate:glycine hydroxymethyltransferase (EC 2.1.2.1), encoded by BPP43_07655. KEGG R00945.
- H2O + gamma-Glutamyl-beta-cyanoalanine <=> H(+) + 3-cyano-L-alaninate + L-glutamate in the intracellular. (5-Glutamyl)-peptide:amino-acid 5-glutamyltransferase (EC 2.3.2.2), encoded by BPP43_01735. KEGG R03970.
- H2O + gamma-glutamyl-beta-aminopropiononitrile <=> β-aminopropionitrile + L-glutamate in the intracellular. gamma-Glutamyl-beta-aminopropiononitrile amidohydrolase (EC 2.3.2.2), encoded by BPP43_01735. KEGG R03971.